Vibrionaceae_NWS_MAG_00017_testmultiplegenomes (TheMEMOLab/SalmonMicrobialGenomeAtlas_SMGA): Ubiquinone and other terpenoid-quinone biosynthesis
Organism: an organism or community that the file does not name
17 reactions and 17 genes.
The model file names no subsystems; reactions are grouped by the subsystem or pathway that their identifiers have in BiGG, VMH, KEGG or MetaCyc, so a group may be only a fragment of its pathway.

- 2-Oxoglutarate + L-Tyrosine ⇌ L-Glutamate + 3-(4-Hydroxyphenyl)pyruvate in the cytosol. L tyrosine 2 oxoglutarate aminotransferase (EC 2.6.1.1, 2.6.1.5, 2.6.1.57), encoded by (Vibrionaceae_NWS_MAG_00017__testmultiplegenomes.RAST.CDS.2872 or Vibrionaceae_NWS_MAG_00017__testmultiplegenomes.RAST.CDS.2784) or Vibrionaceae_NWS_MAG_00017__testmultiplegenomes.RAST.CDS.2670.
- Chorismate → Pyruvate + 4-Hydroxybenzoate in the cytosol. chorismate pyruvate lyase 4 hydroxybenzoate forming (EC 4.1.3.40), encoded by Vibrionaceae_NWS_MAG_00017__testmultiplegenomes.RAST.CDS.2094.
- 4-Hydroxybenzoate + All-trans-Octaprenyl diphosphate → H+ + Diphosphate + 3-Octaprenyl-4-hydroxybenzoate in the cytosol. all trans octaprenyl diphosphate 4 hydroxybenzoate 3 octaprenyltransferase (EC 2.5.1.-, 2.5.1.39), encoded by Vibrionaceae_NWS_MAG_00017__testmultiplegenomes.RAST.CDS.2095.
- H+ + 3-Octaprenyl-4-hydroxybenzoate → CO2 + 2-Octaprenylphenol in the cytosol. 3 octaprenyl 4 hydroxybenzoate carboxy lyase (EC 4.1.1.-), encoded by Vibrionaceae_NWS_MAG_00017__testmultiplegenomes.RAST.CDS.2036.
- H+ + O2 + NADPH + 2-Octaprenylphenol → H2O + NADP+ + 2-Octaprenyl-6-hydroxyphenol in the cytosol. R04987 (EC 1.14.13.-), encoded by Vibrionaceae_NWS_MAG_00017__testmultiplegenomes.RAST.CDS.1895.
- S-Adenosyl-L-methionine + 2-Octaprenyl-6-hydroxyphenol ⇌ H+ + S-Adenosyl-L-homocysteine + 2-Octaprenyl-6-methoxyphenol in the cytosol. S adenosyl L methionine 3 all trans octaprenylbenzene 1 2 diol 2 O methyltransferase (EC 2.1.1.222), encoded by Vibrionaceae_NWS_MAG_00017__testmultiplegenomes.RAST.CDS.2742 or Vibrionaceae_NWS_MAG_00017__testmultiplegenomes.RAST.CDS.2742.
- O2 + NADPH + 2-Octaprenyl-6-methoxyphenol → H2O + H+ + NADP+ + 2-Octaprenyl-6-methoxy-1,4-benzoquinone in the cytosol. R04989 (EC 1.14.13.-), encoded by Vibrionaceae_NWS_MAG_00017__testmultiplegenomes.RAST.CDS.1896.
- S-Adenosyl-L-methionine + 2-Octaprenyl-6-methoxy-1,4-benzoquinone → H+ + S-Adenosyl-L-homocysteine + 2-Octaprenyl-3-methyl-6-methoxy-1,4-benzoquinone in the cytosol. R_rxn03397 (EC 2.1.1.201), encoded by Vibrionaceae_NWS_MAG_00017__testmultiplegenomes.RAST.CDS.1909.
- H+ + O2 + NADPH + 2-Octaprenyl-3-methyl-6-methoxy-1,4-benzoquinone → H2O + NADP+ + ocmhmxbq in the cytosol. 2 Octaprenyl 3 methyl 6 methoxy 1 4 benzoquinone NADPH2 oxygen oxidoreductase (EC 1.14.13.-), encoded by Vibrionaceae_NWS_MAG_00017__testmultiplegenomes.RAST.CDS.686.
- S-Adenosyl-L-methionine + ocmhmxbq ⇌ H+ + S-Adenosyl-L-homocysteine + Ubiquinone-8 in the cytosol. R05614 (EC 2.1.1.64), encoded by Vibrionaceae_NWS_MAG_00017__testmultiplegenomes.RAST.CDS.2742 or Vibrionaceae_NWS_MAG_00017__testmultiplegenomes.RAST.CDS.2742.
- 4-Hydroxybenzoate + atnodp → H+ + Diphosphate + nprnlhb in the cytosol. solanesyl diphosphate 4 hydroxybenzoate nonaprenyltransferase (EC 2.5.1.39), encoded by Vibrionaceae_NWS_MAG_00017__testmultiplegenomes.RAST.CDS.2095.
- Chorismate ⇌ Isochorismate in the cytosol. chorismate hydroxymutase (EC 5.4.4.2, 5.4.99.6), encoded by Vibrionaceae_NWS_MAG_00017__testmultiplegenomes.RAST.CDS.2204 or Vibrionaceae_NWS_MAG_00017__testmultiplegenomes.RAST.CDS.2204.
- H+ + 2-Oxoglutarate + Isochorismate → CO2 + 2s5epchc in the cytosol. 2 succinyl 5 enolpyruvyl 6 hydroxy 3 cyclohexene 1 carboxylate synthase (EC 2.2.1.9), encoded by Vibrionaceae_NWS_MAG_00017__testmultiplegenomes.RAST.CDS.2205.
- 2s5epchc → Pyruvate + 2-Succinyl-6-hydroxy-2,4-cyclohexadiene-1-carboxylate in the cytosol. 2 succinyl 6 hydroxy 2 4 cyclohexadiene 1 carboxylate synthase (EC 4.2.99.20), encoded by Vibrionaceae_NWS_MAG_00017__testmultiplegenomes.RAST.CDS.2697.
- 2-Succinyl-6-hydroxy-2,4-cyclohexadiene-1-carboxylate → H2O + O-Succinylbenzoate in the cytosol. 1R 6R 6 hydroxy 2 succinylcyclohexa 2 4 diene 1 carboxylate hydrolyase 2 succinylbenzoate forming (EC 4.2.1.113), encoded by Vibrionaceae_NWS_MAG_00017__testmultiplegenomes.RAST.CDS.2695.
- ATP + CoA + O-Succinylbenzoate → H+ + Diphosphate + AMP + O-Succinylbenzoyl-CoA in the cytosol. O Succinylbenzoate CoA ligase AMP forming (EC 6.2.1.26), encoded by Vibrionaceae_NWS_MAG_00017__testmultiplegenomes.RAST.CDS.2694.
- H+ + O-Succinylbenzoyl-CoA → H2O + dhnacoa in the cytosol. 4 2 carboxyphenyl 4 oxobutanoyl CoA dehydratase cyclizing (EC 4.1.3.36), encoded by Vibrionaceae_NWS_MAG_00017__testmultiplegenomes.RAST.CDS.2696.